# Lysine biosynthesis - Bacillus velezensis SQR9
KEGG pathway bamy00300
Organism: Bacillus velezensis SQR9 (Prokaryotes > Bacteria > Bacilli > Bacillus)
Projected from a reference pathway through KEGG orthologs, so not all of it need apply to this organism.
Class: Metabolism > Amino acid metabolism

## Lysine biosynthesis, acetyl-DAP pathway, aspartate => lysine (module M00525, complete in this genome)
Step 1: L-Aspartate => 4-Phospho-L-aspartate. ATP + L-Aspartate <=> ADP + 4-Phospho-L-aspartate (R00480, EC 2.7.2.4). Catalysed by aspartate kinase: yclM (V529_03650), dapG (V529_16170), lysC (V529_28400).
Step 2: 4-Phospho-L-aspartate => L-Aspartate 4-semialdehyde. L-Aspartate 4-semialdehyde + Orthophosphate + NADP+ <=> 4-Phospho-L-aspartate + NADPH + H+ (R02291, EC 1.2.1.11). Catalysed by aspartate-semialdehyde dehydrogenase: asd (V529_16160).
Step 3: L-Aspartate 4-semialdehyde => (2S,4S)-4-Hydroxy-2,3,4,5-tetrahydrodipicolinate. L-Aspartate 4-semialdehyde + Pyruvate <=> (2S,4S)-4-Hydroxy-2,3,4,5-tetrahydrodipicolinate + H2O (R10147, EC 4.3.3.7). Catalysed by 4-hydroxy-tetrahydrodipicolinate synthase: dapA (V529_16180).
Step 4: (2S,4S)-4-Hydroxy-2,3,4,5-tetrahydrodipicolinate => 2,3,4,5-Tetrahydrodipicolinate. 2,3,4,5-Tetrahydrodipicolinate + NAD+ + H2O <=> (2S,4S)-4-Hydroxy-2,3,4,5-tetrahydrodipicolinate + NADH + H+ (R04198, EC 1.17.1.8). Catalysed by 4-hydroxy-tetrahydrodipicolinate reductase: dapB (V529_23310). Alternatively: 2,3,4,5-Tetrahydrodipicolinate + NADP+ + H2O <=> (2S,4S)-4-Hydroxy-2,3,4,5-tetrahydrodipicolinate + NADPH + H+ (R04199, EC 1.17.1.8). Catalysed by 4-hydroxy-tetrahydrodipicolinate reductase: dapB.
Step 5: 2,3,4,5-Tetrahydrodipicolinate => N-Acetyl-L-2-amino-6-oxopimelate. 2,3,4,5-Tetrahydrodipicolinate + Acetyl-CoA + H2O <=> N-Acetyl-L-2-amino-6-oxopimelate + CoA (R04364, EC 2.3.1.89). Catalysed by tetrahydrodipicolinate N-acetyltransferase: ykuQ (V529_13510).
Step 6: N-Acetyl-L-2-amino-6-oxopimelate => N6-Acetyl-LL-2,6-diaminoheptanedioate. N6-Acetyl-LL-2,6-diaminoheptanedioate + 2-Oxoglutarate <=> N-Acetyl-L-2-amino-6-oxopimelate + L-Glutamate (R04467, EC 2.6.1.-). Catalysed by aminotransferase: patA (V529_13330).
Step 7: N6-Acetyl-LL-2,6-diaminoheptanedioate <=> LL-2,6-Diaminoheptanedioate. N6-Acetyl-LL-2,6-diaminoheptanedioate + H2O <=> Acetate + LL-2,6-Diaminoheptanedioate (R02733, EC 3.5.1.47). Catalysed by N-acetyldiaminopimelate deacetylase: ykuR (V529_13520).
Step 8: LL-2,6-Diaminoheptanedioate <=> meso-2,6-Diaminoheptanedioate (R02735, EC 5.1.1.7). Catalysed by diaminopimelate epimerase: dapF (V529_31900).
Step 9: meso-2,6-Diaminoheptanedioate => L-Lysine. meso-2,6-Diaminoheptanedioate <=> L-Lysine + CO2 (R00451, EC 4.1.1.20). Catalysed by diaminopimelate decarboxylase: lysA (V529_24180).

## Lysine biosynthesis, succinyl-DAP pathway, aspartate => lysine (module M00016, partly present)
Step 1: L-Aspartate => 4-Phospho-L-aspartate. Reaction R00480 (yclM, dapG, lysC), as in step 1 of module M00525.
Step 2: 4-Phospho-L-aspartate => L-Aspartate 4-semialdehyde. Reaction R02291 (asd), as in step 2 of module M00525.
Step 3: L-Aspartate 4-semialdehyde => (2S,4S)-4-Hydroxy-2,3,4,5-tetrahydrodipicolinate. Reaction R10147 (dapA), as in step 3 of module M00525.
Step 4: (2S,4S)-4-Hydroxy-2,3,4,5-tetrahydrodipicolinate => 2,3,4,5-Tetrahydrodipicolinate. Reaction R04198 (dapB), as in step 4 of module M00525. Alternatively: Reaction R04199 (dapB), as in step 4 of module M00525.
Step 5: 2,3,4,5-Tetrahydrodipicolinate => N-Succinyl-2-L-amino-6-oxoheptanedioate. Reaction R04365. No gene is listed for this step.
Step 6: N-Succinyl-2-L-amino-6-oxoheptanedioate <=> N-Succinyl-LL-2,6-diaminoheptanedioate. N-Succinyl-LL-2,6-diaminoheptanedioate + 2-Oxoglutarate <=> N-Succinyl-2-L-amino-6-oxoheptanedioate + L-Glutamate (R04475, EC 2.6.1.17). Catalysed by acetylornithine/N-succinyldiaminopimelate aminotransferase: argD (V529_10690).
Step 7: N-Succinyl-LL-2,6-diaminoheptanedioate => LL-2,6-Diaminoheptanedioate. N-Succinyl-LL-2,6-diaminoheptanedioate + H2O <=> Succinate + LL-2,6-Diaminoheptanedioate (R02734, EC 3.5.1.18). Catalysed by succinyl-diaminopimelate desuccinylase: ytjP (V529_29920).
Step 8: LL-2,6-Diaminoheptanedioate <=> meso-2,6-Diaminoheptanedioate. Reaction R02735 (dapF), as in step 8 of module M00525.
Step 9: meso-2,6-Diaminoheptanedioate => L-Lysine. Reaction R00451 (lysA), as in step 9 of module M00525.

## Further reactions
- 2-Oxoadipate <=> L-2-Aminoadipate. L-2-Aminoadipate + 2-Oxoglutarate <=> 2-Oxoadipate + L-Glutamate (R01939, EC 2.6.1.39). Catalysed by 2-aminoadipate transaminase: V529_34110.
- meso-2,6-Diaminoheptanedioate => UDP-N-acetylmuramoyl-L-alanyl-gamma-D-glutamyl-meso-2,6-diaminopimelate. ATP + UDP-N-acetylmuramoyl-L-alanyl-D-glutamate + meso-2,6-Diaminoheptanedioate <=> ADP + Orthophosphate + UDP-N-acetylmuramoyl-L-alanyl-gamma-D-glutamyl-meso-2,6-diaminopimelate (R02788, EC 6.3.2.13). Catalysed by UDP-N-acetylmuramoyl-L-alanyl-D-glutamate--2,6-diaminopimelate ligase: murE (V529_14590).
- UDP-N-acetylmuramoyl-L-alanyl-gamma-D-glutamyl-meso-2,6-diaminopimelate => UDP-N-acetylmuramoyl-L-alanyl-D-glutamyl-6-carboxy-L-lysyl-D-alanyl-D-alanine. ATP + UDP-N-acetylmuramoyl-L-alanyl-gamma-D-glutamyl-meso-2,6-diaminopimelate + D-Alanyl-D-alanine <=> ADP + Orthophosphate + UDP-N-acetylmuramoyl-L-alanyl-D-glutamyl-6-carboxy-L-lysyl-D-alanyl-D-alanine (R04617, EC 6.3.2.10). Catalysed by UDP-N-acetylmuramoyl-tripeptide--D-alanyl-D-alanine ligase: murF (V529_04530).
- L-Homoserine <=> L-Aspartate 4-semialdehyde. L-Homoserine + NAD+ <=> L-Aspartate 4-semialdehyde + NADH + H+ (R01773, EC 1.1.1.3). Catalysed by homoserine dehydrogenase: hom (V529_31990).
- L-Homoserine <=> L-Aspartate 4-semialdehyde. L-Homoserine + NADP+ <=> L-Aspartate 4-semialdehyde + NADPH + H+ (R01775, EC 1.1.1.3). Catalysed by homoserine dehydrogenase: hom.

## Modules complete in this genome
- Lysine biosynthesis, acetyl-DAP pathway, aspartate => lysine (M00525)
